Lysine degradation in Idiomarina loihiensis L2TR
Subsystem of Idiomarina loihiensis L2TR (ModelSEED/ProjectNotebooks), a genome-scale metabolic model of Idiomarina loihiensis L2TR. It holds 3 reactions and 3 genes.
The model file names no subsystems; reactions are grouped by the subsystem or pathway that their identifiers have in BiGG, VMH, KEGG or MetaCyc, so a group may be only a fragment of its pathway.

reaction | equation | compartment | EC | gene rule | PMID
rxn02916: 6-Amino-2-oxohexanoate cyclation | 2-Oxo-6-aminocaproate => H2O + delta1-Piperideine-2-carboxylate + H+ | cytosol | - | none (spontaneous) | -
rxn00321: L-Lysine 2,3-aminomutase | L-Lysine <=> L-beta-Lysine | cytosol | 5.4.3.2 | peg_1084 | -
rxn00868: Butanoyl-CoA:(acceptor) 2,3-oxidoreductase | NADH + Crotonyl-CoA + H+ => NAD + Butyryl-CoA | cytosol | 1.3.1.44, 1.3.8.1 | peg_1419 or peg_775 | -

Genes: peg_1084, peg_1419, peg_775